2-Acyl-sn-glycero-3-phosphoglycerol (N-C18:1) metabolism (SMP0698872)

Organism: Providencia stuartii ATCC 25827
Category: Metabolite Pathway / Metabolic
Propagated by homology from SMP0653543

Summary
The metabolism of 1-Acyl-sn-glycero-3-phosphoethanolamine compounds represents a tightly coordinated sequence of biosynthetic and degradative processes that connect lipid metabolism with central carbon pathways such as glycolysis. The pathway typically begins with the formation of glycerol 3-phosphate, generated through the NADPH-dependent reduction of dihydroxyacetone phosphate (DHAP) by glycerol-3-phosphate dehydrogenase, linking the lipid pathway to glycolytic intermediates. This glycerol 3-phosphate then serves as a foundational scaffold for phospholipid biosynthesis. In the first acylation step, glycerol-3-phosphate acyltransferase transfers an acyl group from a corresponding acyl-CoA (such as lauroyl-, myristoyl-, or palmitoyl-CoA) to the sn-1 position, producing a lysophosphatidic acid (LysoPA) species. A second acyl chain, typically unsaturated, is added at the sn-2 position by 1-acylglycerol-3-phosphate O-acyltransferase, forming a fully acylated phosphatidic acid (PA). This PA is then activated by CDP-diglyceride synthetase using cytidine triphosphate (CTP) to yield CDP-diacylglycerol (CDP-DG), a key intermediate in the biosynthesis of phospholipids. Through the action of phosphatidylserine synthase, L-serine is incorporated to form phosphatidylserine (PS), which is subsequently decarboxylated by phosphatidylserine decarboxylase to produce phosphatidylethanolamine (PE). This PE can then undergo N-acylation of its ethanolamine headgroup, catalyzed by phospholipase A1, which transfers an additional acyl group (often saturated) from an acyl-CoA to form 1-Acyl-sn-glycero-3-phosphoethanolamine (N-acyl-PE). At this point, the N-acyl-PE molecule may function as a membrane-associated signaling or structural lipid. However, it can also be routed back into central metabolism. Glycerophosphoryl diester phosphodiesterase hydrolyzes the compound to yield 1-acyl-sn-glycerol 3-phosphate, ethanolamine, and a proton. The liberated ethanolamine is further catabolized by ethanolamine ammonia-lyase, which converts it into acetaldehyde and ammonia. Acetaldehyde is then oxidized by acetaldehyde dehydrogenase in the presence of NAD⁺ and Coenzyme A to form acetyl-CoA, a core metabolic intermediate that feeds directly into the TCA cycle or glycolysis via the acetyl-CoA.